One subsystem of Lactobacillus reuteri strain 480_44 (Tjmoutinho/Lactobacillus), a genome-scale metabolic model of Limosilactobacillus reuteri: 48 reactions and 37 genes.
The model file names no subsystems; reactions are grouped by the subsystem or pathway that their identifiers have in BiGG, VMH, KEGG or MetaCyc, so a group may be only a fragment of its pathway.

- ATP + CMP + H+ ⇌ ADP + CDP in the cytosol. ATP:CMP phosphotransferase (EC 2.7.4.14, 2.7.4.25), encoded by 1598_._259_._peg_._1570.
- CDP + trdrd → H2O + dCDP + trdox in the cytosol. 2'-Deoxycytidine diphosphate:oxidized-thioredoxin 2'-oxidoreductase (EC 1.17.4.1), encoded by 1598_._259_._peg_._1312 and 1598_._259_._peg_._1313 and 1598_._259_._peg_._994.
- ATP + dCDP ⇌ ADP + dCTP in the cytosol. ATP:dCDP phosphotransferase (EC 2.7.4.6), encoded by 1598_._259_._peg_._858.
- ATP + H+ + dCMP ⇌ ADP + dCDP in the cytosol. ATP:dCMP phosphotransferase (EC 2.7.4.14, 2.7.4.25), encoded by 1598_._259_._peg_._1570.
- NADPH + H+ + trdox ⇌ NADP + trdrd in the cytosol. NADPH:oxidized-thioredoxin oxidoreductase (EC 1.6.4.5, 1.8.1.9), encoded by 1598_._259_._peg_._1104 or 1598_._259_._peg_._1444.
- CTP + trdrd → H2O + dCTP + trdox in the cytosol. 2'-Deoxyuridine 5'-triphosphate:oxydized-thioredoxin 2'-oxidoreductase (EC 1.17.4.2), encoded by 1598_._259_._peg_._332.
- UTP + trdrd → H2O + dUTP + trdox in the cytosol. 2'-Deoxyuridine 5'-triphosphate:oxydized-thioredoxin 2'-oxidoreductase (EC 1.17.4.2), encoded by 1598_._259_._peg_._332.
- ATP + dUDP ⇌ ADP + dUTP in the cytosol. ATP:dUDP phosphotransferase (EC 2.7.4.6), encoded by 1598_._259_._peg_._858.
- H2O + dUTP → PPi + 2 H+ + dUMP in the cytosol. dUTP nucleotidohydrolase (EC 3.6.1.19, 3.6.1.23), encoded by 1598_._259_._peg_._1775.
- ATP + Deoxyuridine ⇌ ADP + H+ + dUMP in the cytosol. ATP:deoxyuridine 5'-phosphotransferase (EC 2.7.1.21), encoded by 1598_._259_._peg_._96.
- ATP + H+ + dUMP ⇌ ADP + dUDP in the cytosol. ATP:dUMP phosphotransferase (EC 2.7.4.4, 2.7.4.9), encoded by 1598_._259_._peg_._2001 or 1598_._259_._peg_._2202.
- H2O + dUMP → Phosphate + Deoxyuridine in the cytosol. 2'-Deoxyuridine 5'-monophosphate phosphohydrolase (EC 3.1.3.5), encoded by 1598_._259_._peg_._1912.
- Phosphate + Deoxyuridine ⇌ Uracil + deoxyribose-1-phosphate in the cytosol. deoxyuridine:orthophosphate 2-deoxy-D-ribosyltransferase (EC 2.4.2.1, 2.4.2.23, 2.4.2.3), encoded by 1598_._259_._peg_._1194 or 1598_._259_._peg_._1193.
- Uracil + ribose-5-phosphate → H2O + Pseudouridine 5'-phosphate in the cytosol. uracil hydro-lyase (adding D-ribose 5-phosphate;pseudouridine-5'-phosphate-forming) (EC 3.2.-.-, 4.2.1.70), encoded by 1598_._259_._peg_._2080 and 1598_._259_._peg_._2136.
- Uracil + PRPP → PPi + H+ + UMP in the cytosol. UMP:diphosphate phospho-alpha-D-ribosyltransferase (EC 2.4.2.9), encoded by 1598_._259_._peg_._101 and 1598_._259_._peg_._830.
- H2O + UMP → Phosphate + Uridine in the cytosol. Uridine 5'-monophosphate phosphohydrolase (EC 3.1.3.5), encoded by 1598_._259_._peg_._1912.
- Phosphate + Uridine ⇌ Uracil + Ribose 1-phosphate in the cytosol. Uridine:phosphate alpha-D-ribosyltransferase (EC 2.4.2.2, 2.4.2.3), encoded by 1598_._259_._peg_._1193.
- Phosphate + Cytidine ⇌ Cytosine + Ribose 1-phosphate in the cytosol. Cytidine:orthophosphate alpha-D-ribosyltransferase (EC 2.4.2.2), encoded by 1598_._259_._peg_._1193.
- H2O + H+ + Cytosine → NH3 + Uracil in the cytosol. Cytosine aminohydrolase (EC 3.5.4.1), encoded by 1598_._259_._peg_._1657.
- GTP + Uridine ⇌ GDP + H+ + UMP in the cytosol. GTP:uridine 5'-phosphotransferase (EC 2.7.1.48), encoded by 1598_._259_._peg_._439.
- ATP + H+ + UMP ⇌ ADP + UDP in the cytosol. ATP:UMP phosphotransferase (EC 2.7.4.14, 2.7.4.22, 2.7.4.4), encoded by 1598_._259_._peg_._266 or (1598_._259_._peg_._2001 or 1598_._259_._peg_._2202).
- ATP + Uridine ⇌ ADP + H+ + UMP in the cytosol. ATP:uridine 5'-phosphotransferase (EC 2.7.1.48), encoded by 1598_._259_._peg_._439.
- ITP + Uridine ⇌ H+ + IDP + UMP in the cytosol. ITP:uridine 5'-phosphotransferase (EC 2.7.1.48), encoded by 1598_._259_._peg_._439.
- ITP + Cytidine ⇌ CMP + H+ + IDP in the cytosol. ITP:cytidine 5'-phosphotransferase (EC 2.7.1.48), encoded by 1598_._259_._peg_._1570.
- 5-10-Methylenetetrahydrofolate + dUMP → dTMP + Dihydrofolate in the cytosol. 5,10-Methylenetetrahydrofolate:dUMP C-methyltransferase (EC 2.1.1.45), encoded by 1598_._259_._peg_._1577.
- H2O + dTMP → Phosphate + Thymidine in the cytosol. Thymidylate 5'-phosphohydrolase (EC 3.1.3.35, 3.1.3.5), encoded by 1598_._259_._peg_._1912.
- ATP + Thymidine ⇌ ADP + H+ + dTMP in the cytosol. ATP:thymidine 5'-phosphotransferase (EC 2.7.1.21), encoded by 1598_._259_._peg_._96.
- ATP + H+ + dTMP ⇌ ADP + dTDP in the cytosol. ATP:dTMP phosphotransferase (EC 2.7.4.12, 2.7.4.13, 2.7.4.9), encoded by 1598_._259_._peg_._1320.
- ATP + dTDP ⇌ ADP + TTP in the cytosol. ATP:dTDP phosphotransferase (EC 2.7.4.6), encoded by 1598_._259_._peg_._858.
- UDP + trdrd → H2O + dUDP + trdox in the cytosol. 2'-Deoxyuridine 5'-diphosphate:oxidized-thioredoxin 2'-oxidoreductase (EC 1.17.4.1), encoded by 1598_._259_._peg_._1312 and 1598_._259_._peg_._1313 and 1598_._259_._peg_._994.
- ATP + CDP ⇌ ADP + CTP in the cytosol. ATP:CDP phosphotransferase (EC 2.7.4.6), encoded by 1598_._259_._peg_._858.
- ATP + NH3 + UTP ⇌ ADP + Phosphate + CTP + 2 H+ in the cytosol. UTP:ammonia ligase(ADP-forming) (EC 6.3.4.2), encoded by 1598_._259_._peg_._1153 or 1598_._259_._peg_._2111.
- H2O + dCMP → Phosphate + Deoxycytidine in the cytosol. 2'-Deoxycytidine 5'-monophosphate phosphohydrolase (EC 3.1.3.-, 3.1.3.5), encoded by 1598_._259_._peg_._1912.
- H2O + H+ + Deoxycytidine → NH3 + Deoxyuridine in the cytosol. Deoxycytidine aminohydrolase (EC 3.5.4.14, 3.5.4.5), encoded by 1598_._259_._peg_._2210.
- H2O + H+ + dCMP → NH3 + dUMP in the cytosol. dCMP aminohydrolase (EC 3.5.4.12), encoded by 1598_._259_._peg_._1468.
- PRPP + Orotate → PPi + H+ + Orotidylic acid in the cytosol. Orotidine-5'-phosphate:diphosphate phospho-alpha-D-ribosyl-transferase (EC 2.4.2.10), encoded by 1598_._259_._peg_._1207 or 1598_._259_._peg_._730.
- H+ + Orotidylic acid → CO2 + UMP in the cytosol. orotidine-5'-phosphate carboxy-lyase (UMP-forming) (EC 4.1.1.23), encoded by 1598_._259_._peg_._1206.
- H2O + S-Dihydroorotate ⇌ H+ + N-Carbamoyl-L-aspartate in the cytosol. (S)-Dihydroorotate amidohydrolase (EC 3.5.2.3), encoded by 1598_._259_._peg_._1204.
- H2O + CMP → Phosphate + Cytidine in the cytosol. Cytidine-5'-monophosphate phosphohydrolase (EC 3.1.3.5, 3.1.3.91), encoded by 1598_._259_._peg_._1912.
- GTP + Cytidine ⇌ GDP + CMP + H+ in the cytosol. GTP:cytidine 5'-phosphotransferase (EC 2.7.1.-, 2.7.1.48), encoded by 1598_._259_._peg_._439.
- ATP + Cytidine ⇌ ADP + CMP + H+ in the cytosol. ATP:cytidine 5'-phosphotransferase (EC 2.7.1.-, 2.7.1.213, 2.7.1.48), encoded by 1598_._259_._peg_._439.
- UTP + Cytidine ⇌ UDP + CMP + H+ in the cytosol. UTP:cytidine 5'-phosphotransferase (EC 2.7.1.48), encoded by 1598_._259_._peg_._439.
- H2O + H+ + Cytidine → NH3 + Uridine in the cytosol. Cytidine aminohydrolase (EC 3.5.4.5), encoded by 1598_._259_._peg_._2210.
- H2O + H+ + 5-Methylcytosine → NH3 + Thymine in the cytosol. 5-Methylcytosine aminohydrolase (EC 3.5.4.1), encoded by 1598_._259_._peg_._1657.
- H2O + 2 ATP + L-Glutamine + H2CO3 → 2 ADP + Phosphate + L-Glutamate + 2 H+ + Carbamoylphosphate in the cytosol. hydrogen-carbonate:L-glutamine amido-ligase (ADP-forming, carbamate-phosphorylating) (EC 6.3.5.5), encoded by (1598_._259_._peg_._2078 or 1598_._259_._peg_._840) and (1598_._259_._peg_._2079 or 1598_._259_._peg_._841).
- L-Aspartate + Carbamoylphosphate → Phosphate + H+ + N-Carbamoyl-L-aspartate in the cytosol. Carbamoyl-phosphate:L-aspartate carbamoyltransferase (EC 2.1.3.2), encoded by 1598_._259_._peg_._1203.
- ATP + UDP ⇌ ADP + UTP in the cytosol. ATP:UDP phosphotransferase (EC 2.7.4.6), encoded by 1598_._259_._peg_._858.
- H2O + ATP + L-Glutamine + UTP → ADP + Phosphate + L-Glutamate + CTP + 2 H+ in the cytosol. UTP:L-glutamine amido-ligase (ADP-forming) (EC 6.3.4.2), encoded by 1598_._259_._peg_._1153 or 1598_._259_._peg_._2111.

Genes: 1598_._259_._peg_._1570, 1598_._259_._peg_._858, 1598_._259_._peg_._1912, 1598_._259_._peg_._332, 1598_._259_._peg_._1206, 1598_._259_._peg_._1657, 1598_._259_._peg_._1468, 1598_._259_._peg_._1207, 1598_._259_._peg_._730, 1598_._259_._peg_._1204, 1598_._259_._peg_._439, 1598_._259_._peg_._96, 1598_._259_._peg_._2080, 1598_._259_._peg_._2136, 1598_._259_._peg_._101, 1598_._259_._peg_._830, 1598_._259_._peg_._1153, 1598_._259_._peg_._2111, 1598_._259_._peg_._1203, 1598_._259_._peg_._2078, 1598_._259_._peg_._840, 1598_._259_._peg_._2079, 1598_._259_._peg_._841, 1598_._259_._peg_._1193, 1598_._259_._peg_._2001, 1598_._259_._peg_._2202, 1598_._259_._peg_._2210, 1598_._259_._peg_._1312, 1598_._259_._peg_._1313, 1598_._259_._peg_._994, 1598_._259_._peg_._266, 1598_._259_._peg_._1194, 1598_._259_._peg_._1775, 1598_._259_._peg_._1320, 1598_._259_._peg_._1104, 1598_._259_._peg_._1444, 1598_._259_._peg_._1577

Subsystem: Pyrimidine metabolism